# Penicillin and cephalosporin biosynthesis - Planococcus sp. MB-3u-03
KEGG pathway plx00311
Organism: Planococcus sp. MB-3u-03 (Prokaryotes > Bacteria > Bacilli > Planococcus)
Genes are placed on KEGG's reference pathway by orthology. The organism may not use every step.
Class: Metabolism > Biosynthesis of other secondary metabolites

[Reactions]
Penicillin => 6-Aminopenicillanate. Penicillin + H2O <=> Carboxylate + 6-Aminopenicillanate (R02170, EC 3.5.1.11). Catalysed by penicillin G amidase: CW734_03620.
Penicillin => Penicilloic acid. Penicillin + H2O <=> Penicilloic acid (R06363, EC 3.5.2.6). Catalysed by beta-lactamase class A: CW734_12705.
